A KEGG organism pathway
Organism: Phreatobacter stygius (Prokaryotes > Bacteria > Alphaproteobacteria > Phreatobacter)
Projected from a reference pathway through KEGG orthologs, so not all of it need apply to this organism.

Reaction sequence 1:
Step 1: Sulfate => Adenylyl sulfate. ATP + Sulfate <=> Diphosphate + Adenylyl sulfate (R00529, EC 2.7.7.4). Catalysed by bifunctional enzyme CysN/CysC: cysN (E8M01_12780); sulfate adenylyltransferase subunit 2: cysD (E8M01_12775).
Step 2: Adenylyl sulfate => 3'-Phosphoadenylyl sulfate. ATP + Adenylyl sulfate <=> ADP + 3'-Phosphoadenylyl sulfate (R00509, EC 2.7.1.25). Catalysed by bifunctional enzyme CysN/CysC: cysN.
Step 3: 3'-Phosphoadenylyl sulfate => Sulfite. Thioredoxin + 3'-Phosphoadenylyl sulfate <=> Thioredoxin disulfide + Sulfite + Adenosine 3',5'-bisphosphate (R02021, EC 1.8.4.8). Catalysed by phosphoadenosine phosphosulfate reductase: E8M01_12765.
Step 4: Sulfite => Hydrogen sulfide. Hydrogen sulfide + 3 NADP+ + 3 H2O <=> Sulfite + 3 NADPH + 3 H+ (R00858, EC 1.8.1.2). Catalysed by sulfite reductase (NADPH) flavoprotein alpha-component: E8M01_30645; sulfite reductase (NADPH) hemoprotein beta-component: E8M01_12760.

Further reactions:
  Thiosulfate => Sulfate. Thiosulfate + 5 H2O + 8 Ferricytochrome c <=> 2 Sulfate + 8 Ferrocytochrome c + 10 H+ (R10151). Catalysed by L-cysteine S-thiosulfotransferase: soxA (E8M01_07740), soxA (E8M01_30445); L-cysteine S-thiosulfotransferase: soxX (E8M01_07755), soxX (E8M01_30450); S-sulfosulfanyl-L-cysteine sulfohydrolase: soxB (E8M01_30430); sulfane dehydrogenase subunit SoxC: soxC (E8M01_30425); sulfur-oxidizing protein SoxZ: soxZ (E8M01_07745), soxZ (E8M01_30435); S-disulfanyl-L-cysteine oxidoreductase SoxD: E8M01_30420.
  Hydrogen sulfide => Sulfur. Hydrogen sulfide + 2 Ferricytochrome c <=> Sulfur + 2 Ferrocytochrome c + 2 H+ (R09499, EC 1.8.2.3). Catalysed by sulfide dehydrogenase [flavocytochrome c] flavoprotein chain: E8M01_07760, E8M01_30405.
  Hydrogen sulfide => L-Cysteine. O-Acetyl-L-serine + Hydrogen sulfide <=> L-Cysteine + Acetate (R00897, EC 2.5.1.47). Catalysed by cysteine synthase: cysK (E8M01_04145), E8M01_29535, E8M01_34095.

The pathway described above: Sulfur cycle - Phreatobacter stygius
KEGG pathway pstg01320
Class: Pathway map

Sulfur is one of the six most common chemical elements CHNOPS that constitute living organisms. This map shows a biogeochemical cycle of sulfur compounds and how different microorganisms are responsible for chemical transformations under different environments including atmospheric, hydrospheric and lithospheric environments. Details of chemical reactions and responsible enzymes are shown in map00920 for Sulfur metabolism. Here chemical transformations are represented by KEGG modules, including sulfur reduction from elemental sulfur to hydrogen sulfide by sulfur-reducing bacteria and archaea, sulfide oxidation from hydrogen sulfide to elemental sulfur by sulfur-oxidizing phototrophs, sulfur oxidataion from thiosulfate to sulfate by sulfur-oxidizing chemotrophs, dissimilatory sulfate reduction by sulfate-reducing bacteria and archaea, and assimilatory sulfate reduction by both prokaryotes and eukaryotes excluding animals.

Modules complete in this genome:
  Cysteine biosynthesis, serine => cysteine (M00021)
  Assimilatory sulfate reduction, sulfate => H2S (M00176)
  Sulfur oxidation, SOX system, thiosulfate => sulfate (M00595)
